One subsystem of Lactobacillus rhamnosus strain Lrh27 (Tjmoutinho/Lactobacillus), a genome-scale metabolic model of Lacticaseibacillus rhamnosus: 4 reactions and 3 genes.
The model file names no subsystems; reactions are grouped by the subsystem or pathway that their identifiers have in BiGG, VMH, KEGG or MetaCyc, so a group may be only a fragment of its pathway.

1. Palmitoyl-CoA:retinol O-acyltransferase, EC 2.3.1.76
   Palmitoyl-CoA + Retinol <=> CoA + Retinol palmitate  (cytosol)
   Genes: 47715_._159_._peg_._206

2. Acyl-CoA:retinol O-acyltransferase, EC 2.3.1.76
   Retinol + Acyl-CoA <=> CoA + H+ + Retinyl ester  (cytosol)
   Genes: 47715_._159_._peg_._206

3. Retinol:NAD+ oxidoreductase, EC 1.1.1.1, 1.1.1.105
   NAD + Retinol <=> NADH + H+ + Retinal  (cytosol)
   Genes: 47715_._159_._peg_._2537 or 47715_._159_._peg_._2668

4. Palmitoyl-CoA:retinol O-acyltransferase, EC 2.3.1.76
   Palmitoyl-CoA + 11-cis-Retinol <=> CoA + 11-cis-Retinyl palmitate  (cytosol)
   Genes: 47715_._159_._peg_._206

Subsystem: Retinol metabolism